AGORA2 Bacteroides pyogenes JCM 6292: Vitamin B2 metabolism
Organism: Bacteroides pyogenes JCM 6292
9 reactions and 9 genes.

1. 3,4-Dihydroxy-2-butanone-4-phosphate synthase (DB4PS), EC 4.1.99.12
   D-ribulose 5-phosphate(2-) => 3,4-dihydroxy-2-butanone 4-phosphate + Formate + proton  (cytosol)
   Genes: JCM6292_RS09250 and JCM6292_RS09250
   MetaNetX MNXR26412

2. riboflavin synthase (RBFSa), EC 2.5.1.9
   4-(1-D-Ribitylamino)-5-aminouracil + 3,4-dihydroxy-2-butanone 4-phosphate => 6,7-Dimethyl-8-(1-D-ribityl)lumazine + 2 Water + hydrogenphosphate  (cytosol)
   Genes: JCM6292_RS03500
   MetaNetX MNXR82301

3. riboflavin synthase (RBFSb), EC 2.5.1.9
   2 6,7-Dimethyl-8-(1-D-ribityl)lumazine => 4-(1-D-Ribitylamino)-5-aminouracil + Riboflavin  (cytosol)
   Genes: JCM6292_RS07555
   MetaNetX MNXR84099

4. Riboflavin Kinase (RBFK), EC 2.7.1.26
   ATP + Riboflavin => ADP + FMN + proton  (cytosol)
   Genes: JCM6292_RS06185 and JCM6292_RS06185
   KEGG R00549; MetaNetX MNXR103429

5. FMN Adenylyltransferase (FMNAT), EC 2.7.7.2
   ATP + FMN + proton => Flavin adenine dinucleotide oxidized + Diphosphate  (cytosol)
   Genes: JCM6292_RS06185 and JCM6292_RS06185
   Rhea 17240; KEGG R00161; MetaNetX MNXR95501

6. Ferroxidase (FERO), EC 1.16.3.1
   4 Fe2+ + 4 proton + O2 => 4 Fe3+ + 2 Water  (cytosol)
   Genes: JCM6292_RS08815
   MetaNetX MNXR2250

7. GTP cyclohydrolase II (GTPCII), EC 3.5.4.25
   GTP + 3 Water => 2,5-Diamino-6-hydroxy-4-(5-phosphoribosylamino)-pyrimidine + Formate + 2 proton + Diphosphate  (cytosol)
   Genes: JCM6292_RS09250
   MetaNetX MNXR2835

8. GTP diphosphokinase (GTPDPK), EC 2.7.6.5
   ATP + GTP => AMP + Guanosine 3-diphosphate 5-triphosphate + proton  (cytosol)
   Genes: JCM6292_RS09580 or JCM6292_RS06390
   MetaNetX MNXR69192

9. 5-Nucleotidase (dTMP) (NTD5_a), EC 3.1.3.35, 3.1.3.5, 3.1.3.89
   Water + NMN => hydrogenphosphate + N-Ribosylnicotinamide  (cytosol)
   Genes: JCM6292_RS05920 or JCM6292_RS05925
   MetaNetX MNXR15016

Genes: JCM6292_RS09250, JCM6292_RS08815, JCM6292_RS06185, JCM6292_RS09580, JCM6292_RS06390, JCM6292_RS05920, JCM6292_RS05925, JCM6292_RS03500, JCM6292_RS07555